One subsystem of AGORA2 Campylobacter coli 90 3, a genome-scale metabolic model of Campylobacter coli 90 3, version 2.01: 11 reactions and 17 genes.

1. N-Acetylneuraminate 9-Phosphate Pyruvate-Lyase (Pyruvate-Phosphorylating), EC 2.5.1.57
   N-acetyl-D-mannosamine 6-phosphate(2-) + H2O + Phosphoenolpyruvate -> N-Acetylneuraminate 9-phosphate + phosphate  (cytosol)
   Genes: metK [WP_002777165.1]

2. UDPglucosamine 4-epimerase
   UDP-glucosamine <-> UDP-galactosamine  (cytosol)
   Genes: CCO10_RS00305 or WP_002783684.1 or CCO10_RS05185

3. Glutamine-Fructose-6-Phosphate Transaminase, EC 2.6.1.16
   D-Fructose 6-phosphate + L-glutamine -> D-Glucosamine 6-phosphate + L-glutamate  (cytosol)
   Genes: 887286.3.975.peg

4. UDP-N-Acetylglucosamine Diphosphorylase, EC 2.7.7.23
   N-Acetyl-D-glucosamine 1-phosphate + H+ + UTP -> Diphosphate + UDP-N-acetyl-alpha-D-glucosamine(2-)  (cytosol)
   Genes: 887286.3.899_5_4.peg

5. UDP-N-acetylglucosamine 2-epimerase, EC 5.1.3.14
   UDP-N-acetyl-alpha-D-glucosamine(2-) <-> UDP-N-acetyl-D-mannosamine  (cytosol)
   Genes: CCO10_RS00165 or CCO10_RS08675 or WP_002785152.1 or CCO10_RS00125 or WP_002782968.1

6. UDP-N-acetyl-D-glucosamine 2-epimerase (Hydrolysis), EC 3.2.1.183, 5.1.3.14, 5.1.3.7
   H2O + UDP-N-acetyl-alpha-D-glucosamine(2-) <-> N-acetyl-D-mannosamine + H+ + UDP  (cytosol)
   Genes: CCO10_RS00165 or WP_002782968.1 or WP_002785152.1 or CCO10_RS08675 or CCO10_RS00125

7. N-acetylneuraminate synthase, EC 2.5.1.56, 4.1.3.19
   N-acetyl-D-mannosamine + H2O + Phosphoenolpyruvate -> N-acetylneuraminate + phosphate  (cytosol)
   Genes: WP_002785106.1 or metK [WP_002777165.1]

8. CMP Sialic Acid Synthase, EC 2.7.7.43
   N-acetylneuraminate + CTP -> CMP-N-acetyl-beta-neuraminate(2-) + Diphosphate  (cytosol)
   Genes: CCO10_RS00995

9. UDP-N-Acetylglucosamine 4-Epimerase, EC 5.1.3.7
   UDP-N-acetyl-alpha-D-glucosamine(2-) <-> UDP-N-acetyl-D-galactosamine(2-)  (cytosol)
   Genes: CCO10_RS05185 or WP_002783684.1 or CCO10_RS00305

10. UDP-N-acetylglucosamine acyltransferase, EC 2.3.1.129
   (R)-3-Hydroxytetradecanoyl-[acyl-carrier protein] + UDP-N-acetyl-alpha-D-glucosamine(2-) <-> acyl carrier protein + UDP-3-O-(3-hydroxytetradecanoyl)-N-acetylglucosamine  (cytosol)
   Genes: WP_002783267.1 or CCO10_RS07380

11. UDP-N-acetylglucosamine 1-carboxyvinyltransferase (EC 2.5.1.7)
   Phosphoenolpyruvate + UDP-N-acetyl-alpha-D-glucosamine(2-) <-> phosphate + UDP-N-acetyl-3-O-(1-carboxyvinyl)-D-glucosamine  (cytosol)
   Genes: WP_002784727.1 or CCO10_RS01540

Genes: metK, WP_002785106.1, CCO10_RS00995, CCO10_RS00305, WP_002783684.1, CCO10_RS05185, 887286.3.975.peg, CCO10_RS00165, CCO10_RS08675, WP_002785152.1, CCO10_RS00125, WP_002782968.1, WP_002783267.1, CCO10_RS07380, WP_002784727.1, CCO10_RS01540, 887286.3.899_5_4.peg

Subsystem: Aminosugar metabolism